Pathway: Homologous recombination - Rickettsia typhi TH1527
KEGG pathway rtt03440
Organism: Rickettsia typhi TH1527 (Prokaryotes > Bacteria > Alphaproteobacteria > Rickettsia)
Derived from the reference map by orthology, which does not show that the pathway is active here.
Class: Genetic Information Processing > Replication and repair

Genes:
  RTTH1527_02495: single-stranded-DNA-specific exonuclease RecJ [K07462; EC 3.1.-.-]
  RTTH1527_03960: single-stranded DNA-binding protein [K03111]
  recF (RTTH1527_00490): recombination protein F [K03629]
  recO (RTTH1527_02595): DNA repair protein RecO [K03584]
  recR (RTTH1527_02090): recombination protein RecR [K06187]
  recA (RTTH1527_03595): recombinase A [K03553]
  ruvA (RTTH1527_01825): Holliday junction DNA helicase RuvA [K03550]
  ruvB (RTTH1527_01830): Holliday junction DNA helicase RuvB [K03551; EC 5.6.2.4]
  ruvC (RTTH1527_00075): Holliday junction resolvase [K01159; EC 3.1.21.10]
  RTTH1527_02805: ATP-dependent DNA helicase RecG [K03655; EC 5.6.2.4]
  dnaE (RTTH1527_03680): DNA polymerase III subunit alpha [K02337; EC 2.7.7.7]
  RTTH1527_01995: DNA polymerase III subunit beta [K02338; EC 2.7.7.7]
  RTTH1527_04100: DNA polymerase III subunits gamma and tau [K02343; EC 2.7.7.7]
  holA (RTTH1527_00870): DNA polymerase III subunit delta [K02340; EC 2.7.7.7]
  RTTH1527_00790: DNA polymerase III subunit delta' [K02341; EC 2.7.7.7]
  RTTH1527_03445: DNA polymerase III subunit epsilon [K02342; EC 2.7.7.7]
  RTTH1527_04140: DNA polymerase III subunit chi [K02339; EC 2.7.7.7]
  RTTH1527_02560: primosome assembly protein PriA [K04066; EC 5.6.2.4]
